Glycerophospholipid metabolism in Dialister micraerophilus UPII 345-E
Subsystem of 910314.3 (emmamglass/ProbioticsAndWomensHealth), a genome-scale metabolic model of Dialister micraerophilus UPII 345-E. It holds 6 reactions and 10 genes.
The model file names no subsystems; reactions are grouped by the subsystem or pathway that their identifiers have in BiGG, VMH, KEGG or MetaCyc, so a group may be only a fragment of its pathway.
The model names genes by KEGG entries, such as tjr:TherJR_1580. These are probably homologs, not this organism's own genes.

reaction | equation | compartment | EC | gene rule | PMID
1.1.1.8-RXN | Glycerol-3-phosphate + NAD ⇌ Glycerone-phosphate + NADH + H+ | cytosol | 1.1.1.8, 1.1.1.94 | tjr:TherJR_1580 or dho:Dia5BBH33_05820 | -
Glycerol-3-Phosphate Dehydrogenase (Nad(P)+)-(Nadp) | NADP + Glycerol-3-phosphate ⇌ NADPH + H+ + Glycerone-phosphate | cytosol | 1.1.1.94 | tjr:TherJR_1580 or dho:Dia5BBH33_05820 | -
Phsophatidyl-L-serine carboxy-lyase | ps_BS + H+ ⇌ Phosphatidylethanolamine + CO2 | cytosol | 4.1.1.65 | lbj:LBJ_1632 or lmay:DPV73_12325 or lil:LA_2616 or lwl:FHG68_12300 or dpn:BCB69_04415 | -
Phosphatidylethanolamine phosphatidohydrolase | H2O + Phosphatidylethanolamine ⇌ 1,2-diacyl-sn-glycerol 3-phosphate + H+ + Aminoethanol | cytosol | 3.1.4.4 | pbh:AAW51_2872 or bum:AXG89_21185 | -
Phosphatidylcholine phosphatidohydrolase | Lecithin + H2O ⇌ Choline + H+ + 1,2-diacyl-sn-glycerol 3-phosphate | cytosol | 3.1.4.4 | pbh:AAW51_2872 or bum:AXG89_21185 | -
CTP:phosphatidate cytidyltransferase | CTP + 1,2-diacyl-sn-glycerol 3-phosphate ⇌ PPi + CDP-diacylglycerol | cytosol | 2.7.7.41 | dho:Dia5BBH33_10600 | -

Genes: tjr:TherJR_1580, dho:Dia5BBH33_05820, lbj:LBJ_1632, lmay:DPV73_12325, lil:LA_2616, lwl:FHG68_12300, dpn:BCB69_04415, pbh:AAW51_2872, bum:AXG89_21185, dho:Dia5BBH33_10600